pentosephosphatepathway(non-oxidativebranch) in an organism or community that the file does not name
Subsystem of PlantCoreMetabolism v1.3.0 (NAMlab/PlantEd), a genome-scale metabolic model of an organism or community that the file does not name. It holds 18 reactions.

1. RIBULP3EPIM-RXN:ribulose phosphate 3-epimerase, EC 5.1.3.1
   RIBULOSE-5P <-> XYLULOSE-5-PHOSPHATE  (cytoplasm)

2. RIBULP3EPIM-RXN:ribulose phosphate 3-epimerase, EC 5.1.3.1
   RIBULOSE-5P <-> XYLULOSE-5-PHOSPHATE  (cytoplasm)

3. RIBULP3EPIM-RXN:ribulose phosphate 3-epimerase, EC 5.1.3.1
   RIBULOSE-5P <-> XYLULOSE-5-PHOSPHATE  (cytoplasm)

4. 1TRANSKETO-RXN:Transketolase, EC 2.2.1.1
   GAP + D-SEDOHEPTULOSE-7-P <-> XYLULOSE-5-PHOSPHATE + RIBOSE_5P  (plastid)

5. RIB5PISOM-RXN:Ribose 5-phosphate epimerase, EC 5.3.1.6
   RIBOSE_5P <-> RIBULOSE-5P  (plastid)

6. RIBULP3EPIM-RXN:ribulose phosphate 3-epimerase, EC 5.1.3.1
   RIBULOSE-5P <-> XYLULOSE-5-PHOSPHATE  (plastid)

7. 2TRANSKETO-RXN:Transketolase, EC 2.2.1.1
   XYLULOSE-5-PHOSPHATE + ERYTHROSE-4P <-> FRUCTOSE-6P + GAP  (plastid)

8. TRANSALDOL-RXN:Transaldolase, EC 2.2.1.2
   GAP + D-SEDOHEPTULOSE-7-P <-> ERYTHROSE-4P + FRUCTOSE-6P  (plastid)

9. 1TRANSKETO-RXN:Transketolase, EC 2.2.1.1
   D-SEDOHEPTULOSE-7-P + GAP <-> XYLULOSE-5-PHOSPHATE + RIBOSE_5P  (plastid)

10. RIB5PISOM-RXN:Ribose 5-phosphate epimerase, EC 5.3.1.6
   RIBOSE_5P <-> RIBULOSE-5P  (plastid)

11. RIBULP3EPIM-RXN:ribulose phosphate 3-epimerase, EC 5.1.3.1
   RIBULOSE-5P <-> XYLULOSE-5-PHOSPHATE  (plastid)

12. 2TRANSKETO-RXN:Transketolase, EC 2.2.1.1
   XYLULOSE-5-PHOSPHATE + ERYTHROSE-4P <-> FRUCTOSE-6P + GAP  (plastid)

13. TRANSALDOL-RXN:Transaldolase, EC 2.2.1.2
   GAP + D-SEDOHEPTULOSE-7-P <-> ERYTHROSE-4P + FRUCTOSE-6P  (plastid)

14. 1TRANSKETO-RXN:Transketolase, EC 2.2.1.1
   D-SEDOHEPTULOSE-7-P + GAP <-> XYLULOSE-5-PHOSPHATE + RIBOSE_5P  (plastid)

15. RIB5PISOM-RXN:Ribose 5-phosphate epimerase, EC 5.3.1.6
   RIBOSE_5P <-> RIBULOSE-5P  (plastid)

16. RIBULP3EPIM-RXN:ribulose phosphate 3-epimerase, EC 5.1.3.1
   RIBULOSE-5P <-> XYLULOSE-5-PHOSPHATE  (plastid)

17. 2TRANSKETO-RXN:Transketolase, EC 2.2.1.1
   XYLULOSE-5-PHOSPHATE + ERYTHROSE-4P <-> FRUCTOSE-6P + GAP  (plastid)

18. TRANSALDOL-RXN:Transaldolase, EC 2.2.1.2
   GAP + D-SEDOHEPTULOSE-7-P <-> ERYTHROSE-4P + FRUCTOSE-6P  (plastid)